One subsystem of model_modified (SysBioChalmers/EnzymeConstrained_humanModels), a genome-scale metabolic model of Homo sapiens: 57 reactions and 34 genes.

reaction | equation | compartment | EC | gene rule | PMID
HMR 2472 | H+ + linolenoyl-CoA + NADPH + O2 => (6Z,9Z,12Z,15Z)-octadecatetraenoyl-CoA + 2 H2O + NADP+ | cytosol | 1.14.19.- | FADS2 or FADS1 or FADS3 | -
HMR_2475 | (6Z,9Z,12Z,15Z)-octadecatetraenoyl-CoA + H+ + malonyl-CoA => 3-keto-eicosa-8,11,14,17-all-cis-tetraenoyl-CoA + CO2 + CoA | cytosol | 2.3.1.199 | ELOVL5 or ELOVL1 or ELOVL6 | 10970790
HMR_2478 | 3-keto-eicosa-8,11,14,17-all-cis-tetraenoyl-CoA + H+ + NADPH => 3(S)-hydroxy-all-cis-8,11,14,17-eicosatetraenoyl-CoA + NADP+ | cytosol | 1.1.1.330 | HSD17B12 | 10970790
HMR_2480 | 3(S)-hydroxy-all-cis-8,11,14,17-eicosatetraenoyl-CoA => eicosa-(2E,8Z,11Z,14Z,17Z)-pentaenoyl-CoA + H2O | cytosol | 4.2.1.134 | HACD3 or HIGD2A or HACD1 or HACD4 or HACD2 | 10970790
HMR_2482 | eicosa-(2E,8Z,11Z,14Z,17Z)-pentaenoyl-CoA + H+ + NADPH => (8Z,11Z,14Z,17Z)-eicosatetraenoyl-CoA + NADP+ | cytosol | 1.3.1.93 | TECR | 10970790
HMR 2484 | (8Z,11Z,14Z,17Z)-eicosatetraenoyl-CoA + H+ + NADPH + O2 => (5Z,8Z,11Z,14Z,17Z)-eicosapentaenoyl-CoA + 2 H2O + NADP+ | cytosol | 1.14.19.- | FADS2 or FADS1 or FADS3 | -
HMR_2486 | (5Z,8Z,11Z,14Z,17Z)-eicosapentaenoyl-CoA + H+ + malonyl-CoA => 3-oxo-docosa-7,10,13,16,19-all-cis-pentaenoyl-CoA + CO2 + CoA | cytosol | 2.3.1.199 | ELOVL5 or ELOVL1 or ELOVL6 | 10970790
HMR_2489 | 3-oxo-docosa-7,10,13,16,19-all-cis-pentaenoyl-CoA + H+ + NADPH => 3(S)-hydroxy-docosa-7,10,13,16,19-all-cis-pentaenoyl-CoA + NADP+ | cytosol | 1.1.1.330 | HSD17B12 | 10970790
HMR_2491 | 3(S)-hydroxy-docosa-7,10,13,16,19-all-cis-pentaenoyl-CoA => 2-trans-7,10,13,16,19-all-cis-docosahexaenoyl-CoA + H2O | cytosol | 4.2.1.134 | HACD3 or HIGD2A or HACD1 or HACD4 or HACD2 | 10970790
HMR_2493 | 2-trans-7,10,13,16,19-all-cis-docosahexaenoyl-CoA + H+ + NADPH => (7Z,10Z,13Z,16Z,19Z)-docosapentaenoyl-CoA + NADP+ | cytosol | 1.3.1.93 | TECR | 10970790
HMR_2497 | (7Z,10Z,13Z,16Z,19Z)-docosapentaenoyl-CoA + H+ + malonyl-CoA => 3-oxo-tetracosa-9,12,15,18,21-all-cis-pentaenoyl-CoA + CO2 + CoA | cytosol | 2.3.1.199 | ELOVL5 or ELOVL1 or ELOVL6 | 10970790
HMR_2499 | 3-oxo-tetracosa-9,12,15,18,21-all-cis-pentaenoyl-CoA + H+ + NADPH => 3(S)-hydroxy-tetracosa-9,12,15,18,21-all-cis-pentaenoyl-CoA + NADP+ | cytosol | 1.1.1.330 | HSD17B12 | 10970790
HMR_2501 | 3(S)-hydroxy-tetracosa-9,12,15,18,21-all-cis-pentaenoyl-CoA => 2-trans-9,12,15,18,21-all-cis-tetracosahexaenoyl-CoA + H2O | cytosol | 4.2.1.134 | HACD3 or HIGD2A or HACD1 or HACD4 or HACD2 | 10970790
HMR_2503 | 2-trans-9,12,15,18,21-all-cis-tetracosahexaenoyl-CoA + H+ + NADPH => (9Z,12Z,15Z,18Z,21Z)-tetracosapentaenoyl-CoA + NADP+ | cytosol | 1.3.1.93 | TECR | 10970790
HMR_2505 | (9Z,12Z,15Z,18Z,21Z)-tetracosapentaenoyl-CoA + H+ + NADH + O2 => (6Z,9Z,12Z,15Z,18Z,21Z)-tetracosahexaenoyl-CoA + 2 H2O + NAD+ | cytosol | 1.14.19.3 | FADS2 or FADS1 or FADS3 | -
HMR_2515 | (8Z,11Z,14Z,17Z)-eicosatetraenoyl-CoA + H+ + malonyl-CoA => 3-oxo-docosa-10,13,16,19-all-cis-tetraenoyl-CoA + CO2 + CoA | cytosol | 2.3.1.199 | ELOVL5 or ELOVL1 or ELOVL6 | 10970790
HMR_2516 | 3-oxo-docosa-10,13,16,19-all-cis-tetraenoyl-CoA + H+ + NADPH => 3(S)-hydroxy-docosa-10,13,16,19-all-cis-tetraenoyl-CoA + NADP+ | cytosol | 1.1.1.330 | HSD17B12 | 10970790
HMR_2518 | 3(S)-hydroxy-docosa-10,13,16,19-all-cis-tetraenoyl-CoA => H2O + trans,cis,cis,cis,cis-2,10,13,16,19-docosapentaenoyl-CoA | cytosol | 4.2.1.134 | HACD3 or HIGD2A or HACD1 or HACD4 or HACD2 | 10970790
HMR_2520 | H+ + NADPH + trans,cis,cis,cis,cis-2,10,13,16,19-docosapentaenoyl-CoA => 10,13,16,19-docosatetraenoyl-CoA + NADP+ | cytosol | 1.3.1.93 | TECR | 10970790
HMR_2522 | 10,13,16,19-docosatetraenoyl-CoA + H+ + malonyl-CoA => 3-oxo-tetracosa-12,15,18,21-all-cis-tetraenoyl-CoA + CO2 + CoA | cytosol | 2.3.1.199 | ELOVL5 or ELOVL1 or ELOVL6 | 10970790
HMR_2524 | 3-oxo-tetracosa-12,15,18,21-all-cis-tetraenoyl-CoA + H+ + NADPH => 3(S)-hydroxy-tetracosa-12,15,18,21-all-cis-tetraenoyl-CoA + NADP+ | cytosol | 1.1.1.330 | HSD17B12 | 10970790
HMR_2526 | 3(S)-hydroxy-tetracosa-12,15,18,21-all-cis-tetraenoyl-CoA => H2O + trans,cis,cis,cis,cis-2,12,15,18,21-tetracosapentaenoyl-CoA | cytosol | 4.2.1.134 | HACD3 or HIGD2A or HACD1 or HACD4 or HACD2 | 10970790
HMR_2528 | H+ + NADPH + trans,cis,cis,cis,cis-2,12,15,18,21-tetracosapentaenoyl-CoA => 12,15,18,21-tetracosatetraenoyl-CoA + NADP+ | cytosol | 1.3.1.93 | TECR | 10970790
HMR_2510 | (6Z,9Z,12Z,15Z,18Z,21Z)-tetracosahexaenoyl-CoA + O2 => delta2-THA-CoA + H2O2 | peroxisome | 1.3.3.6 | ACOX3 or ACOX1 | 11734209
HMR_2511 | delta2-THA-CoA + H2O => 3-hydroxy-THA-CoA | peroxisome | 4.2.1.17 | HADHA and EHHADH and ECI1 and ECI2 | 11734209
HMR_2512 | 3-hydroxy-THA-CoA + NAD+ => 3-keto-THA-CoA + H+ + NADH | peroxisome | 1.1.1.35, 1.1.1.211 | ACAA1 and EHHADH and HSD17B4 | 11734209
Very-Long-Chain 3-Oxoacyl Coenzyme A Synthase | H+ + linolenoyl-CoA + malonyl-CoA => 3-oxoeicosa-cis,cis,cis-11,14,17-trienoyl-CoA + CO2 + CoA | cytosol | 2.3.1.199 | ELOVL5 or ELOVL1 or ELOVL6 | 10970790
Very-Long-Chain 3-Oxoacyl Coenzyme A Reductase | 3-oxoeicosa-cis,cis,cis-11,14,17-trienoyl-CoA + H+ + NADPH => (3S)-hydroxy-eicosa-cis,cis,cis-11,14,17-trienoyl-CoA + NADP+ | cytosol | 1.1.1.330 | HSD17B12 | 10970790
Very-Long-Chain (3R)-3-Hydroxyacyl Coenzyme A Dehydratase | (3S)-hydroxy-eicosa-cis,cis,cis-11,14,17-trienoyl-CoA => H2O + trans,cis,cis,cis-2,11,14,17-eicosatetraenoyl-CoA | cytosol | 4.2.1.134 | HACD3 or HIGD2A or HACD1 or HACD4 or HACD2 | 10970790
Very-Long-Chain Enoyl Coenzyme A Reductase | H+ + NADPH + trans,cis,cis,cis-2,11,14,17-eicosatetraenoyl-CoA => (11Z,14Z,17Z)-eicosatrienoyl-CoA + NADP+ | cytosol | 1.3.1.93 | TECR | 10970790
Very-Long-Chain 3-Oxoacyl Coenzyme A Synthase | (11Z,14Z,17Z)-eicosatrienoyl-CoA + H+ + malonyl-CoA => 3-oxo-docosa-13,16,19-all-cis-trienoyl-CoA + CO2 + CoA | cytosol | 2.3.1.199 | ELOVL5 or ELOVL1 or ELOVL6 | 10970790
Very-Long-Chain 3-Oxoacyl Coenzyme A Reductase | 3-oxo-docosa-13,16,19-all-cis-trienoyl-CoA + H+ + NADPH => 3(S)-hydroxy-docosa-13,16,19-all-cis-trienoyl-CoA + NADP+ | cytosol | 1.1.1.330 | HSD17B12 | 10970790
Very-Long-Chain (3R)-3-Hydroxyacyl Coenzyme A Dehydratase | 3(S)-hydroxy-docosa-13,16,19-all-cis-trienoyl-CoA => H2O + trans,cis,cis,cis-2,13,16,19-docosatetraenoyl-CoA | cytosol | 4.2.1.134 | HACD3 or HIGD2A or HACD1 or HACD4 or HACD2 | 10970790
Very-Long-Chain Enoyl Coenzyme A Reductase | H+ + NADPH + trans,cis,cis,cis-2,13,16,19-docosatetraenoyl-CoA => 13,16,19-docosatrienoyl-CoA + NADP+ | cytosol | 1.3.1.93 | TECR | 10970790
HMR_2544 | EPA + O2 => 5(S)-HpEPE | cytosol | 1.13.11.34 | ALOX5 | 10617998
HMR_2545 | 5(S)-HEPE + H2O <=> 5(S)-HpEPE + 2 H+ | cytosol | - | - | 6330066
HMR_2546 | 5(S)-HEPE + NADP+ <=> 5-oxo-EPE + H+ + NADPH | cytosol | 1.1.1.184 | DHRS4 or CBR3 | 8847485
HMR_2548 | 5(S)-HEPE + NADP+ <=> 5-oxo-EPE + H+ + NADPH | peroxisome | 1.1.1.184 | DHRS4 or CBR3 | 8847485
HMR_2551 | H2O + leukotriene A5 <=> leukotriene B5 | cytosol | 3.3.2.6 | LTA4H | 6330066, 6096400
HMR_2556 | H2O + leukotriene C5 <=> glutamate + leukotriene D5 | cytosol | 2.3.2.2 | GGT1 or GGT7 or GGTLC3 | 6096400, 6330066
HMR_2561 | 15(R)-HEPE + O2 => 5(S),6(S)-epoxy-15(R)-HEPE + H2O | cytosol | 1.13.11.34 | ALOX5 | -
HMR_2562 | 5(S),6(S)-epoxy-15(R)-HEPE + H2O => 15-epi-lipoxin B5 | cytosol | 3.3.2.9, 3.3.2.10 | EPHX2 or EPHX1 | 11034610
HMR_2563 | 5(S),6(S)-epoxy-15(R)-HEPE + H2O => 15-epi-lipoxin A5 | cytosol | 3.3.2.9, 3.3.2.10 | EPHX2 or EPHX1 | 11034610
HMR_2570 | EPA + O2 => 15(R)-HpEPE | endoplasmic reticulum | 1.14.99.1 | PTGS2 | 11034610
HMR 2571 | 15(R)-HEPE + H2O <=> 15(R)-HpEPE + 2 H+ | endoplasmic reticulum | - | - | -
HMR_2572 | 15(R)-HEPE + O2 => 5(S),6(S)-epoxy-15(R)-HEPE + H2O | endoplasmic reticulum | 1.13.11.34 | ALOX5 | 11034610
HMR_2573 | 5(S),6(S)-epoxy-15(R)-HEPE + H2O => 15-epi-lipoxin A5 | endoplasmic reticulum | 3.3.2.9, 3.3.2.10 | EPHX2 or EPHX1 | 11034610
HMR_2574 | 5(S),6(S)-epoxy-15(R)-HEPE + H2O => 15-epi-lipoxin B5 | endoplasmic reticulum | 3.3.2.9, 3.3.2.10 | EPHX2 or EPHX1 | 11034610
HMR_2576 | EPA + O2 => 15(R)-HpEPE | peroxisome | 1.14.99.1 | PTGS2 | 11034610
HMR_2577 | 15(R)-HEPE + H2O <=> 15(R)-HpEPE + 2 H+ | peroxisome | - | - | -
HMR_2578 | 15(R)-HEPE + O2 => 5(S),6(S)-epoxy-15(R)-HEPE + H2O | peroxisome | 1.13.11.34 | ALOX5 | -
HMR_2579 | 5(S),6(S)-epoxy-15(R)-HEPE + H2O => 15-epi-lipoxin A5 | peroxisome | 3.3.2.9, 3.3.2.10 | EPHX2 or EPHX1 | 11034610
HMR_2580 | 5(S),6(S)-epoxy-15(R)-HEPE + H2O => 15-epi-lipoxin B5 | peroxisome | 3.3.2.9, 3.3.2.10 | EPHX2 or EPHX1 | 11034610
Prostaglandin-Endoperoxide Synthase | EPA + H+ + NADPH + O2 => H2O + NADP+ + PGH3 | cytosol | 1.14.99.1 | TBCB | -
HMR_2583 | PGH3 <=> prostaglandin E3 | cytosol | 5.3.99.3 | PTGES3 or PTGES2 | 12234478
HMR_2582 | EPA + H+ + NADPH + O2 => H2O + NADP+ + PGH3 | nucleus | 1.14.99.1 | TBCB | -
HMR_2584 | PGH3 <=> prostaglandin E3 | nucleus | 5.3.99.3 | PTGES3 or PTGES2 | 12234478

Genes: FADS2, FADS1, FADS3, ELOVL5, ELOVL1, ELOVL6, HSD17B12, HACD3, HIGD2A, HACD1, HACD4, HACD2, TECR, ACOX3, ACOX1, HADHA, EHHADH, ECI1, ECI2, ACAA1, HSD17B4, ALOX5, DHRS4, CBR3, LTA4H, GGT1, GGT7, GGTLC3, EPHX2, EPHX1, PTGS2, TBCB, PTGES3, PTGES2

Subsystem: Omega-3 fatty acid metabolism